# Metabolic pathways - Gracilinanus agilis (agile gracile opossum) (part 3 of 15)
KEGG pathway gas01100
Organism: Gracilinanus agilis (agile gracile opossum) (Eukaryotes > Animals > Mammals > Didelphimorphia)
The steps and any description are KEGG's general ones. This genome's genes are matched to them by orthology.

[GPI-anchor biosynthesis, core oligosaccharide (module M00065, complete in this genome)]
Step 8: (GlcN)1 (Ino(acyl)-P)1 (Man)3 (EtN)1 (P)1 <=> (GlcN)1 (Ino(acyl)-P)1 (Man)3 (EtN)2 (P)2. Phosphatidylethanolamine + G00149 <=> 1,2-Diacyl-sn-glycerol + G13044 (R08107, EC 2.7.-.-). Catalysed by GPI ethanolamine phosphate transferase 2/3 subunit F: PIGF (123236846); GPI ethanolamine phosphate transferase 3 subunit O: PIGO (123231059).
Step 9: (GlcN)1 (Ino(acyl)-P)1 (Man)3 (EtN)2 (P)2 <=> (GlcN)1 (Ino(acyl)-P)1 (Man)3 (EtN)3 (P)3. Phosphatidylethanolamine + G13044 <=> 1,2-Diacyl-sn-glycerol + G13152 (R12702, EC 2.7.-.-). Catalysed by GPI ethanolamine phosphate transferase 2/3 subunit F: PIGF; ethanolamine phosphate transferase 2 subunit G: PIGG (123251565).

[Gluconeogenesis, oxaloacetate => fructose-6P (module M00003, complete in this genome)]
Step 1: Oxaloacetate <=> Phosphoenolpyruvate. GTP + Oxaloacetate <=> GDP + Phosphoenolpyruvate + CO2 (R00431, EC 4.1.1.32). Catalysed by phosphoenolpyruvate carboxykinase (GTP): PCK1 (123237147), PCK2 (123237978). Alternatively: ITP + Oxaloacetate <=> IDP + Phosphoenolpyruvate + CO2 (R00726, EC 4.1.1.32). Catalysed by phosphoenolpyruvate carboxykinase (GTP): PCK1, PCK2.
Step 2: Phosphoenolpyruvate <=> 2-Phospho-D-glycerate. Reaction R00658 (123239987, ENO1, 123243082, ENO3, 123246969, ENO2, ENO4), as in step 9 of module M00001.
Step 3: 2-Phospho-D-glycerate <=> 3-Phospho-D-glycerate. Reaction R01518 (123233198, PGAM1, 123249145, 123249170, 123255086, BPGM), as in step 8 of module M00001.
Step 4: 3-Phospho-D-glycerate <=> 3-Phospho-D-glyceroyl phosphate. Reaction R01512 (123231054, 123231554, 123245350, 123245642, PGK1), as in step 7 of module M00001.
Step 5: 3-Phospho-D-glyceroyl phosphate <=> D-Glyceraldehyde 3-phosphate. Reaction R01061 (123230458, 123231403, 123234933, 123236512, 123236531, 123237303, 123237338, 123237394, 123237540, 123237696, 123239189, 123240928, 123241045, 123241328, 123242228, 123243668, 123243751, 123244646, 123244714, 123245547, 123247825, 123248608, 123249065, 123249082, GAPDH, 123250579, 123250948, 123251164, 123251223, 123252997, 123253045, 123253318, 123253864, 123254896, 123255000, 123255395, 123255953, 123256676, 123256710, GAPDHS), as in step 6 of module M00001.
Step 6: D-Glyceraldehyde 3-phosphate <=> Glycerone phosphate. Reaction R01015 (TPI1), as in step 5 of module M00001.
Step 7: Glycerone phosphate + D-Glyceraldehyde 3-phosphate <=> D-Fructose 1,6-bisphosphate. Reaction R01068 (ALDOA, 123231377, 123235793, 123241969, 123246995, ALDOC, 123249159, 123252299, 123255437, 123255515, ALDOB), as in step 4 of module M00001.
Step 8: D-Fructose 1,6-bisphosphate <=> D-Fructose 6-phosphate. D-Fructose 1,6-bisphosphate + H2O <=> D-Fructose 6-phosphate + Orthophosphate (R00762, EC 3.1.3.11). Catalysed by fructose-1,6-bisphosphatase I: 123235273, 123235282, 123254089, 123254954.

[Glucuronate pathway (uronate pathway) (module M00014, complete in this genome)]
Step 1: UDP-glucose <=> UDP-glucuronate. UDP-glucose + H2O + 2 NAD+ <=> UDP-glucuronate + 2 NADH + 2 H+ (R00286, EC 1.1.1.22). Catalysed by UDPglucose 6-dehydrogenase: UGDH (123251166).
Step 2: UDP-glucuronate <=> beta-D-Glucuronoside. UDP-glucuronate + ROH <=> UDP + beta-D-Glucuronoside (R01383, EC 2.4.1.17). Catalysed by glucuronosyltransferase: 123244788, 123246924, 123246925, 123251536.
Step 3: beta-D-Glucuronoside <=> D-Glucuronate. H2O + beta-D-Glucuronoside <=> D-Glucuronate + Alcohol (R01478, EC 3.2.1.31). Catalysed by beta-glucuronidase: GUSB (123247475); klotho: KL (123240582).
Step 4: D-Glucuronate <=> L-Gulonate. L-Gulonate + NADP+ <=> D-Glucuronate + NADPH + H+ (R01481, EC 1.1.1.2). Catalysed by alcohol dehydrogenase (NADP+): AKR1A1 (123247837).
Step 5: L-Gulonate <=> 3-Dehydro-L-gulonate. L-Gulonate + NAD+ <=> 3-Dehydro-L-gulonate + NADH + H+ (R02640, EC 1.1.1.45). Catalysed by L-gulonate 3-dehydrogenase: CRYL1 (123240613).
Step 6: 3-Dehydro-L-gulonate <=> L-Xylulose. 3-Dehydro-L-gulonate <=> L-Xylulose + CO2 (R01905, EC 4.1.1.34). Catalysed by dehydro-L-gulonate decarboxylase: BKGD (123240664).
Step 7: L-Xylulose <=> Xylitol. Xylitol + NADP+ <=> L-Xylulose + NADPH + H+ (R01904, EC 1.1.1.10). Catalysed by L-xylulose reductase: 123247832.
Step 8: Xylitol <=> D-Xylulose. Xylitol + NAD+ <=> D-Xylulose + NADH + H+ (R01896, EC 1.1.1.14). Catalysed by L-iditol 2-dehydrogenase: SORD (123237880).
Step 9: D-Xylulose <=> D-Xylulose 5-phosphate. ATP + D-Xylulose <=> ADP + D-Xylulose 5-phosphate (R01639, EC 2.7.1.17). Catalysed by xylulokinase: XYLB (123247430).

[N-glycan biosynthesis, complex type (module M00075, complete in this genome)]
Step 1: (GlcNAc)3 (Man)5 (Asn)1 <=> (GlcNAc)3 (Man)3 (Asn)1. G00013 + 2 H2O <=> G00014 + 2 alpha-D-Mannose (R05984, EC 3.2.1.114). Catalysed by alpha-mannosidase II: MAN2A2 (123234215), MAN2A1 (123236188).
Step 2: (GlcNAc)3 (Man)3 (Asn)1 <=> (GlcNAc)4 (Man)3 (Asn)1. UDP-N-acetyl-D-glucosamine + G00014 <=> UDP + G00015 (R05985, EC 2.4.1.143). Catalysed by alpha-1,6-mannosyl-glycoprotein beta-1,2-N-acetylglucosaminyltransferase: MGAT2 (123235777).
Step 3: (GlcNAc)4 (Man)3 (Asn)1 <=> (GlcNAc)5 (Man)3 (Asn)1. UDP-N-acetyl-D-glucosamine + G00015 <=> UDP + G00019 (R05986, EC 2.4.1.144). Catalysed by beta-1,4-mannosyl-glycoprotein beta-1,4-N-acetylglucosaminyltransferase: MGAT3 (123249630).
Step 4: From the product of step 2: (GlcNAc)4 (Man)3 (Asn)1 <=> (GlcNAc)5 (Man)3 (Asn)1. UDP-N-acetyl-D-glucosamine + G00015 <=> UDP + G00020 (R05987, EC 2.4.1.145). Catalysed by alpha-1,3-mannosylglycoprotein beta-1,4-N-acetylglucosaminyltransferase A/B: MGAT4B (123233757), MGAT4A (123241744), MGAT4D (123252355).
Step 5: (GlcNAc)5 (Man)3 (Asn)1 <=> (GlcNAc)6 (Man)3 (Asn)1. UDP-N-acetyl-D-glucosamine + G00020 <=> UDP + G00021 (R05991, EC 2.4.1.155). Catalysed by alpha-1,3(6)-mannosylglycoprotein beta-1,6-N-acetyl-glucosaminyltransferase: MGAT5 (123242284); mannosyl alpha-1,6-glycoprotein beta-1,6-N-acetyl-glucosaminyltransferase, isozyme B: MGAT5B (123244122).
Step 6: (GlcNAc)6 (Man)3 (Asn)1 <=> (GlcNAc)7 (Man)3 (Asn)1. UDP-N-acetyl-D-glucosamine + G00021 <=> UDP + G00022 (R05992, EC 2.4.1.201). Catalysed by alpha-1,3-mannosylglycoprotein beta-1,4-N-acetylglucosaminyltransferase C: 123247432, MGAT4C (123250138).
Step 7: From the product of step 2: (GlcNAc)4 (Man)3 (Asn)1 <=> Core fucose. GDP-L-fucose + G00015 <=> GDP + Core fucose (R05988, EC 2.4.1.68). Catalysed by glycoprotein 6-alpha-L-fucosyltransferase: 123231761, FUT8 (123237730).
Step 8: Core fucose <=> (Gal)2 (GlcNAc)4 (LFuc)1 (Man)3 (Asn)1. 2 UDP-D-galactose + Core fucose <=> 2 UDP + G00017 (R05989, EC 2.4.1.38). Catalysed by beta-1,4-galactosyltransferase 1: B4GALT1 (123250673), 123253937; beta-1,4-galactosyltransferase 2: B4GALT2 (123247679); beta-1,4-galactosyltransferase 3: B4GALT3 (123243847).
Step 9: (Gal)2 (GlcNAc)4 (LFuc)1 (Man)3 (Asn)1 <=> DS 3. 2 CMP-N-acetylneuraminate + G00017 <=> 2 CMP + DS 3 (R05990, EC 2.4.3.1). Catalysed by beta-galactoside alpha-2,6-sialyltransferase (sialyltransferase 1): ST6GAL1 (123244652).

[Adenine ribonucleotide degradation, AMP => Urate (module M00958, complete in this genome)]
Step 1: AMP <=> IMP. AMP + H2O <=> IMP + Ammonia (R00181, EC 3.5.4.6). Catalysed by AMP deaminase: AMPD2 (123246708), AMPD3 (123252531).
Step 2: IMP <=> Inosine. IMP + H2O <=> Inosine + Orthophosphate (R01126, EC 3.1.3.5). Catalysed by 5'-nucleotidase: 123231464, NT5DC4 (123233197), 123234462, NT5M (123235526), NT5C2 (123238149), NT5C1A (123243245), NT5C (123244366), 123254992; 5'-nucleotidase: NT5E (123246512).
Step 3: From the substrate of step 1: AMP <=> Adenosine. AMP + H2O <=> Adenosine + Orthophosphate (R00183, EC 3.1.3.5). Catalysed by 5'-nucleotidase: 123231464, NT5DC4, 123234462, NT5M, NT5C2, NT5C1A, NT5C, 123254992; 5'-nucleotidase: NT5E.
Step 4: Adenosine <=> Inosine. Adenosine + H2O <=> Inosine + Ammonia (R01560, EC 3.5.4.4). Catalysed by adenosine deaminase: ADA (123235045); purine-nucleoside/S-methyl-5'-thioadenosine phosphorylase / adenosine deaminase: LACC1; adenosine deaminase CECR1: ADA2 (123248828).
Step 5: Inosine <=> Hypoxanthine. Inosine + Orthophosphate <=> Hypoxanthine + alpha-D-Ribose 1-phosphate (R01863, EC 2.4.2.1). Catalysed by purine-nucleoside phosphorylase: PNP (123236083), 123247246; purine-nucleoside/S-methyl-5'-thioadenosine phosphorylase / adenosine deaminase: LACC1.
Step 6: Hypoxanthine <=> Xanthine. Hypoxanthine + NAD+ + H2O <=> Xanthine + NADH + H+ (R01768, EC 1.17.1.4). Catalysed by xanthine dehydrogenase/oxidase: XDH (123233504). Alternatively: Hypoxanthine + Oxygen + H2O <=> Xanthine + Hydrogen peroxide (R01769, EC 1.17.3.2). Catalysed by xanthine dehydrogenase/oxidase: XDH.
Step 7: Xanthine <=> Urate. Xanthine + NAD+ + H2O <=> Urate + NADH + H+ (R02103, EC 1.17.1.4). Catalysed by xanthine dehydrogenase/oxidase: XDH. Alternatively: Xanthine + H2O + Oxygen <=> Urate + Hydrogen peroxide (R02107, EC 1.17.3.2). Catalysed by xanthine dehydrogenase/oxidase: XDH.

[Deoxyribonucleotide biosynthesis, ADP/GDP/CDP/UDP => dATP/dGTP/dCTP/dUTP (module M00053, complete in this genome)]
Step 1: ADP <=> dADP. dADP + Thioredoxin disulfide + H2O <=> Thioredoxin + ADP (R02017, EC 1.17.4.1). Catalysed by ribonucleoside-diphosphate reductase subunit M1: RRM1 (123238764); ribonucleoside-diphosphate reductase subunit M2: RRM2B (123231913), RRM2 (123234946).
Step 2: dADP <=> dATP. ATP + dADP <=> ADP + dATP (R01137, EC 2.7.4.6). Catalysed by nucleoside-diphosphate kinase: NME3 (123230913), NME4 (123230945), NME7 (123245888), 123247602, 123247604, NME6 (123248863); adenylate/nucleoside-diphosphate kinase: AK9 (123246560).
Step 3: New starting compound: GDP <=> dGDP. dGDP + Thioredoxin disulfide + H2O <=> GDP + Thioredoxin (R02019, EC 1.17.4.1). Catalysed by ribonucleoside-diphosphate reductase subunit M1: RRM1; ribonucleoside-diphosphate reductase subunit M2: RRM2B, RRM2.
Step 4: dGDP <=> dGTP. ATP + dGDP <=> ADP + dGTP (R01857, EC 2.7.4.6). Catalysed by nucleoside-diphosphate kinase: NME3, NME4, NME7, 123247602, 123247604, NME6; adenylate/nucleoside-diphosphate kinase: AK9.
Step 5: New starting compound: CDP <=> dCDP. dCDP + Thioredoxin disulfide + H2O <=> Thioredoxin + CDP (R02024, EC 1.17.4.1). Catalysed by ribonucleoside-diphosphate reductase subunit M1: RRM1; ribonucleoside-diphosphate reductase subunit M2: RRM2B, RRM2.
Step 6: dCDP <=> dCTP. ATP + dCDP <=> ADP + dCTP (R02326, EC 2.7.4.6). Catalysed by nucleoside-diphosphate kinase: NME3, NME4, NME7, 123247602, 123247604, NME6; adenylate/nucleoside-diphosphate kinase: AK9.
Step 7: New starting compound: UDP <=> dUDP. dUDP + Thioredoxin disulfide + H2O <=> Thioredoxin + UDP (R02018, EC 1.17.4.1). Catalysed by ribonucleoside-diphosphate reductase subunit M1: RRM1; ribonucleoside-diphosphate reductase subunit M2: RRM2B, RRM2.
Step 8: dUDP <=> dUTP. ATP + dUDP <=> ADP + dUTP (R02331, EC 2.7.4.6). Catalysed by nucleoside-diphosphate kinase: NME3, NME4, NME7, 123247602, 123247604, NME6; adenylate/nucleoside-diphosphate kinase: AK9.

[Heparan sulfate degradation (module M00078, complete in this genome)]
Step 1: Heparan sulfate <=> (GlcA)2 (GlcN)1 (GlcNAc)1 (LIdoA)1 (S)4. Heparan sulfate + H2O <=> Heparan sulfate + G13034 (R07811, EC 3.2.1.166, 3.2.1.-). Catalysed by heparanase: HPSE (123251465); heparanase 2: HPSE2 (123238252).
Step 2: (GlcA)2 (GlcN)1 (GlcNAc)1 (LIdoA)1 (S)4 <=> (GlcA)2 (GlcN)1 (GlcNAc)1 (LIdoA)1 (S)3. G13034 + H2O <=> G13035 + Sulfate (R07812, EC 3.1.6.13). Catalysed by iduronate 2-sulfatase: IDS (123253324).
Step 3: (GlcA)2 (GlcN)1 (GlcNAc)1 (LIdoA)1 (S)3 <=> (GlcA)2 (GlcN)1 (GlcNAc)1 (S)3. G13035 + H2O <=> G13036 + L-Iduronic acid (R07813, EC 3.2.1.76). Catalysed by L-iduronidase: IDUA (123252488).
Step 4: (GlcA)2 (GlcN)1 (GlcNAc)1 (S)3 <=> (GlcA)2 (GlcN)1 (GlcNAc)1 (S)2. G13036 + H2O <=> G13037 + Sulfate (R07814, EC 3.10.1.1). Catalysed by N-sulfoglucosamine sulfohydrolase: SGSH (123244254).
Step 5: (GlcA)2 (GlcN)1 (GlcNAc)1 (S)2 <=> (GlcA)2 (GlcNAc)2 (S)2. Acetyl-CoA + G13037 <=> CoA + G13038 (R07815, EC 2.3.1.78). Catalysed by heparan-alpha-glucosaminide N-acetyltransferase: 123234328, HGSNAT (123236973).
Step 6: (GlcA)2 (GlcNAc)2 (S)2 <=> (GlcA)2 (GlcNAc)1 (S)2. G13038 + H2O <=> G13039 + N-Acetyl-D-glucosamine (R07816, EC 3.2.1.50). Catalysed by alpha-N-acetylglucosaminidase: 123245554, NAGLU (123246149).
Step 7: (GlcA)2 (GlcNAc)1 (S)2 <=> (GlcA)2 (GlcNAc)1 (S)1. Reaction R07817. No gene is listed for this step.
Step 8: (GlcA)2 (GlcNAc)1 (S)1 <=> (GlcA)1 (GlcNAc)1 (S)1. G13040 + H2O <=> G09660 + D-Glucuronate (R07818, EC 3.2.1.31). Catalysed by beta-glucuronidase: GUSB.
Step 9: (GlcA)1 (GlcNAc)1 (S)1 <=> (GlcA)1 (GlcNAc)1. G09660 + H2O <=> G02632 + Sulfate (R07819, EC 3.1.6.14). Catalysed by N-acetylglucosamine-6-sulfatase: GNS (123249084).

[beta-Oxidation, peroxisome, VLCFA (module M00861, complete in this genome)]
Step 1: (6Z,9Z,12Z,15Z,18Z,21Z)-Tetracosahexaenoyl-CoA => (2E,6Z,9Z,12Z,15Z,18Z,21Z)-Tetracosaheptaenoyl-CoA. (6Z,9Z,12Z,15Z,18Z,21Z)-Tetracosahexaenoyl-CoA + Oxygen <=> (2E,6Z,9Z,12Z,15Z,18Z,21Z)-Tetracosaheptaenoyl-CoA + Hydrogen peroxide (R07934, EC 1.3.3.6). Catalysed by acyl-CoA oxidase: ACOX1, ACOX3.
Step 2: (2E,6Z,9Z,12Z,15Z,18Z,21Z)-Tetracosaheptaenoyl-CoA => (3R,6Z,9Z,12Z,15Z,18Z,21Z)-3-Hydroxytetracosahexaenoyl-CoA. (3R,6Z,9Z,12Z,15Z,18Z,21Z)-3-Hydroxytetracosahexaenoyl-CoA <=> (2E,6Z,9Z,12Z,15Z,18Z,21Z)-Tetracosaheptaenoyl-CoA + H2O (R07935, EC 4.2.1.119). Catalysed by (3R)-3-hydroxyacyl-CoA dehydrogenase / 3a,7a,12a-trihydroxy-5b-cholest-24-enoyl-CoA hydratase / enoyl-CoA hydratase 2: HSD17B4 (123235791).
Step 3: (3R,6Z,9Z,12Z,15Z,18Z,21Z)-3-Hydroxytetracosahexaenoyl-CoA => (6Z,9Z,12Z,15Z,18Z,21Z)-3-Oxotetracosahexaenoyl-CoA. (3R,6Z,9Z,12Z,15Z,18Z,21Z)-3-Hydroxytetracosahexaenoyl-CoA + NAD+ <=> (6Z,9Z,12Z,15Z,18Z,21Z)-3-Oxotetracosahexaenoyl-CoA + NADH + H+ (R07936, EC 1.1.1.-). Catalysed by (3R)-3-hydroxyacyl-CoA dehydrogenase / 3a,7a,12a-trihydroxy-5b-cholest-24-enoyl-CoA hydratase / enoyl-CoA hydratase 2: HSD17B4.
Step 4: (6Z,9Z,12Z,15Z,18Z,21Z)-3-Oxotetracosahexaenoyl-CoA => (4Z,7Z,10Z,13Z,16Z,19Z)-Docosahexaenoyl-CoA. (4Z,7Z,10Z,13Z,16Z,19Z)-Docosahexaenoyl-CoA + Acetyl-CoA <=> CoA + (6Z,9Z,12Z,15Z,18Z,21Z)-3-Oxotetracosahexaenoyl-CoA (R07937, EC 2.3.1.16, 2.3.1.176). Catalysed by acetyl-CoA acyltransferase 1: ACAA1; sterol carrier protein 2: SCP2 (123247348).
Step 5: New starting compound: (6Z,9Z,12Z,15Z,18Z)-Tetracosapentaenoyl-CoA => (2E,6Z,9Z,12Z,15Z,18Z)-Tetracosahexaenoyl-CoA. (6Z,9Z,12Z,15Z,18Z)-Tetracosapentaenoyl-CoA + Oxygen <=> (2E,6Z,9Z,12Z,15Z,18Z)-Tetracosahexaenoyl-CoA + Hydrogen peroxide (R07950, EC 1.3.3.6). Catalysed by acyl-CoA oxidase: ACOX1, ACOX3.
Step 6: (2E,6Z,9Z,12Z,15Z,18Z)-Tetracosahexaenoyl-CoA => (3R,6Z,9Z,12Z,15Z,18Z)-3-Hydroxytetracosapentaenoyl-CoA. (3R,6Z,9Z,12Z,15Z,18Z)-3-Hydroxytetracosapentaenoyl-CoA <=> (2E,6Z,9Z,12Z,15Z,18Z)-Tetracosahexaenoyl-CoA + H2O (R07951, EC 4.2.1.119). Catalysed by (3R)-3-hydroxyacyl-CoA dehydrogenase / 3a,7a,12a-trihydroxy-5b-cholest-24-enoyl-CoA hydratase / enoyl-CoA hydratase 2: HSD17B4.
Step 7: (3R,6Z,9Z,12Z,15Z,18Z)-3-Hydroxytetracosapentaenoyl-CoA => (6Z,9Z,12Z,15Z,18Z)-3-Oxotetracosapentaenoyl-CoA. (3R,6Z,9Z,12Z,15Z,18Z)-3-Hydroxytetracosapentaenoyl-CoA + NAD+ <=> (6Z,9Z,12Z,15Z,18Z)-3-Oxotetracosapentaenoyl-CoA + NADH + H+ (R07952, EC 1.1.1.-). Catalysed by (3R)-3-hydroxyacyl-CoA dehydrogenase / 3a,7a,12a-trihydroxy-5b-cholest-24-enoyl-CoA hydratase / enoyl-CoA hydratase 2: HSD17B4.
Step 8: (6Z,9Z,12Z,15Z,18Z)-3-Oxotetracosapentaenoyl-CoA => (4Z,7Z,10Z,13Z,16Z)-Docosapentaenoyl-CoA. (4Z,7Z,10Z,13Z,16Z)-Docosapentaenoyl-CoA + Acetyl-CoA <=> CoA + (6Z,9Z,12Z,15Z,18Z)-3-Oxotetracosapentaenoyl-CoA (R07953, EC 2.3.1.16, 2.3.1.176). Catalysed by acetyl-CoA acyltransferase 1: ACAA1; sterol carrier protein 2: SCP2.

[Heme biosynthesis, animals and fungi, glycine => heme (module M00868, complete in this genome)]
Step 1: Glycine <=> 5-Aminolevulinate. Succinyl-CoA + Glycine <=> 5-Aminolevulinate + CoA + CO2 (R00830, EC 2.3.1.37). Catalysed by 5-aminolevulinate synthase: ALAS1 (123245860), ALAS2 (123253699).
Step 2: 5-Aminolevulinate <=> Porphobilinogen. 2 5-Aminolevulinate <=> Porphobilinogen + 2 H2O (R00036, EC 4.2.1.24). Catalysed by porphobilinogen synthase: ALAD (123237270).
Step 3: Porphobilinogen <=> Hydroxymethylbilane. 4 Porphobilinogen + H2O <=> Hydroxymethylbilane + 4 Ammonia (R00084, EC 2.5.1.61). Catalysed by hydroxymethylbilane synthase: HMBS (123242111).
Step 4: Hydroxymethylbilane <=> Uroporphyrinogen III. Hydroxymethylbilane <=> Uroporphyrinogen III + H2O (R03165, EC 4.2.1.75). Catalysed by uroporphyrinogen-III synthase: UROS (123233059).
Step 5: Uroporphyrinogen III <=> Coproporphyrinogen III. Uroporphyrinogen III <=> Coproporphyrinogen III + 4 CO2 (R03197, EC 4.1.1.37). Catalysed by uroporphyrinogen decarboxylase: UROD (123244649).
Step 6: Coproporphyrinogen III <=> Protoporphyrinogen IX. Coproporphyrinogen III + Oxygen <=> Protoporphyrinogen IX + 2 CO2 + 2 H2O (R03220, EC 1.3.3.3). Catalysed by coproporphyrinogen III oxidase: CPOX (123239667).
Step 7: Protoporphyrinogen IX <=> Protoporphyrin. Protoporphyrinogen IX + 3 Oxygen <=> Protoporphyrin + 3 Hydrogen peroxide (R03222, EC 1.3.3.4). Catalysed by protoporphyrinogen/coproporphyrinogen III oxidase: PPOX (123243846).
Step 8: Protoporphyrin <=> Heme. Protoporphyrin + Fe2+ <=> Heme + 2 H+ (R00310, EC 4.98.1.1). Catalysed by protoporphyrin/coproporphyrin ferrochelatase: FECH (123231531).

[beta-Oxidation, peroxisome, tri/dihydroxycholestanoyl-CoA => choloyl/chenodeoxycholoyl-CoA (module M00862, complete in this genome)]
Step 1: (25S)-3alpha,7alpha,12alpha-Trihydroxy-5beta-cholestan-26-oyl-CoA <=> (24E)-3alpha,7alpha,12alpha-Trihydroxy-5beta-cholest-24-enoyl-CoA. (25S)-3alpha,7alpha,12alpha-Trihydroxy-5beta-cholestan-26-oyl-CoA + Acceptor <=> (24E)-3alpha,7alpha,12alpha-Trihydroxy-5beta-cholest-24-enoyl-CoA + Reduced acceptor (R08735, EC 1.17.99.3). Catalysed by 3alpha,7alpha,12alpha-trihydroxy-5beta-cholestanoyl-CoA 24-hydroxylase: ACOX2 (123246882).
Step 2: (24E)-3alpha,7alpha,12alpha-Trihydroxy-5beta-cholest-24-enoyl-CoA <=> (24R,25R)-3alpha,7alpha,12alpha,24-Tetrahydroxy-5beta-cholestanoyl-CoA. (24R,25R)-3alpha,7alpha,12alpha,24-Tetrahydroxy-5beta-cholestanoyl-CoA <=> (24E)-3alpha,7alpha,12alpha-Trihydroxy-5beta-cholest-24-enoyl-CoA + H2O (R04813, EC 4.2.1.107). Catalysed by (3R)-3-hydroxyacyl-CoA dehydrogenase / 3a,7a,12a-trihydroxy-5b-cholest-24-enoyl-CoA hydratase / enoyl-CoA hydratase 2: HSD17B4.
Step 3: (24R,25R)-3alpha,7alpha,12alpha,24-Tetrahydroxy-5beta-cholestanoyl-CoA <=> 3alpha,7alpha,12alpha-Trihydroxy-5beta-24-oxocholestanoyl-CoA. (24R,25R)-3alpha,7alpha,12alpha,24-Tetrahydroxy-5beta-cholestanoyl-CoA + NAD+ <=> 3alpha,7alpha,12alpha-Trihydroxy-5beta-24-oxocholestanoyl-CoA + NADH + H+ (R04812, EC 1.1.1.-). Catalysed by (3R)-3-hydroxyacyl-CoA dehydrogenase / 3a,7a,12a-trihydroxy-5b-cholest-24-enoyl-CoA hydratase / enoyl-CoA hydratase 2: HSD17B4.
Step 4: 3alpha,7alpha,12alpha-Trihydroxy-5beta-24-oxocholestanoyl-CoA <=> Choloyl-CoA. Propanoyl-CoA + Choloyl-CoA <=> CoA + 3alpha,7alpha,12alpha-Trihydroxy-5beta-24-oxocholestanoyl-CoA (R03719, EC 2.3.1.176). Catalysed by sterol carrier protein 2: SCP2.
Step 5: New starting compound: (25S)-3alpha,7alpha-Dihydroxy-5beta-cholestanoyl-CoA <=> (24E)-3alpha,7alpha-Dihydroxy-5beta-cholest-24-enoyl-CoA. (25S)-3alpha,7alpha-Dihydroxy-5beta-cholestanoyl-CoA + Acceptor <=> (24E)-3alpha,7alpha-Dihydroxy-5beta-cholest-24-enoyl-CoA + Reduced acceptor (R08740, EC 1.17.99.3). Catalysed by 3alpha,7alpha,12alpha-trihydroxy-5beta-cholestanoyl-CoA 24-hydroxylase: ACOX2.
Step 6: (24E)-3alpha,7alpha-Dihydroxy-5beta-cholest-24-enoyl-CoA <=> (24R,25R)-3alpha,7alpha,24-Trihydroxy-5beta-cholestanoyl-CoA. (24E)-3alpha,7alpha-Dihydroxy-5beta-cholest-24-enoyl-CoA + H2O <=> (24R,25R)-3alpha,7alpha,24-Trihydroxy-5beta-cholestanoyl-CoA (R04809, EC 4.2.1.107). Catalysed by (3R)-3-hydroxyacyl-CoA dehydrogenase / 3a,7a,12a-trihydroxy-5b-cholest-24-enoyl-CoA hydratase / enoyl-CoA hydratase 2: HSD17B4.
Step 7: (24R,25R)-3alpha,7alpha,24-Trihydroxy-5beta-cholestanoyl-CoA <=> 3alpha,7alpha-Dihydroxy-5beta-24-oxocholestanoyl-CoA. (24R,25R)-3alpha,7alpha,24-Trihydroxy-5beta-cholestanoyl-CoA + NAD+ <=> 3alpha,7alpha-Dihydroxy-5beta-24-oxocholestanoyl-CoA + NADH + H+ (R04810, EC 1.1.1.-). Catalysed by (3R)-3-hydroxyacyl-CoA dehydrogenase / 3a,7a,12a-trihydroxy-5b-cholest-24-enoyl-CoA hydratase / enoyl-CoA hydratase 2: HSD17B4.
Step 8: 3alpha,7alpha-Dihydroxy-5beta-24-oxocholestanoyl-CoA <=> Chenodeoxycholoyl-CoA. Propanoyl-CoA + Chenodeoxycholoyl-CoA <=> CoA + 3alpha,7alpha-Dihydroxy-5beta-24-oxocholestanoyl-CoA (R04811, EC 2.3.1.176). Catalysed by sterol carrier protein 2: SCP2.

[NAD biosynthesis, tryptophan => quinolinate => NAD (module M00912, complete in this genome)]
Step 1: L-Tryptophan <=> L-Formylkynurenine. L-Tryptophan + Oxygen <=> L-Formylkynurenine (R00678, EC 1.13.11.11, 1.13.11.52). Catalysed by tryptophan 2,3-dioxygenase: TDO2 (123251339); indoleamine 2,3-dioxygenase: IDO2 (123234853), IDO1 (123234854).
Step 2: L-Formylkynurenine <=> L-Kynurenine. L-Formylkynurenine + H2O <=> Formate + L-Kynurenine (R01959, EC 3.5.1.9). Catalysed by arylformamidase: AFMID (123244001).
Step 3: L-Kynurenine <=> 3-Hydroxy-L-kynurenine. L-Kynurenine + Oxygen + NADPH + H+ <=> 3-Hydroxy-L-kynurenine + NADP+ + H2O (R01960, EC 1.14.13.9). Catalysed by kynurenine 3-monooxygenase: KMO (123247700).
Step 4: 3-Hydroxy-L-kynurenine <=> 3-Hydroxyanthranilate. 3-Hydroxy-L-kynurenine + H2O <=> 3-Hydroxyanthranilate + L-Alanine (R02668, EC 3.7.1.3). Catalysed by kynureninase: KYNU (123242277).
Step 5: 3-Hydroxyanthranilate <=> 2-Amino-3-carboxymuconate semialdehyde. 3-Hydroxyanthranilate + Oxygen <=> 2-Amino-3-carboxymuconate semialdehyde (R02665, EC 1.13.11.6). Catalysed by 3-hydroxyanthranilate 3,4-dioxygenase: HAAO (123236834).
Step 6: 2-Amino-3-carboxymuconate semialdehyde <=> Quinolinate. Quinolinate + H2O <=> 2-Amino-3-carboxymuconate semialdehyde (R04293). Non-enzymatic.
Step 7: Quinolinate <=> Nicotinate D-ribonucleotide. Nicotinate D-ribonucleotide + Diphosphate + CO2 <=> Quinolinate + 5-Phospho-alpha-D-ribose 1-diphosphate (R03348, EC 2.4.2.19). Catalysed by nicotinate-nucleotide pyrophosphorylase (carboxylating): QPRT (123231158).
Step 8: Nicotinate D-ribonucleotide <=> Deamino-NAD+. ATP + Nicotinate D-ribonucleotide <=> Diphosphate + Deamino-NAD+ (R03005, EC 2.7.7.1, 2.7.7.18). Catalysed by nicotinamide mononucleotide adenylyltransferase: NMNAT1 (123243088), NMNAT2 (123245921).
Step 9: Deamino-NAD+ <=> NAD+. ATP + Deamino-NAD+ + L-Glutamine + H2O <=> AMP + Diphosphate + NAD+ + L-Glutamate (R00257, EC 6.3.5.1). Catalysed by NAD+ synthase (glutamine-hydrolysing): NADSYN1 (123251070).

[Ubiquinone biosynthesis, eukaryotes, 4-hydroxybenzoate + polyprenyl-PP => ubiquinone (module M00128, complete in this genome)]
Step 1: 4-Hydroxybenzoate + all-trans-Polyprenyl diphosphate <=> 4-Hydroxy-3-polyprenylbenzoate. all-trans-Polyprenyl diphosphate + 4-Hydroxybenzoate <=> 4-Hydroxy-3-polyprenylbenzoate + Diphosphate (R05000, EC 2.5.1.39). Catalysed by 4-hydroxybenzoate polyprenyltransferase: COQ2 (123251243).
Step 2: 4-Hydroxy-3-polyprenylbenzoate <=> 3,4-Dihydroxy-5-polyprenylbenzoate. 4-Hydroxy-3-polyprenylbenzoate + 2 Reduced [2Fe-2S] ferredoxin + Oxygen + 2 H+ <=> 3,4-Dihydroxy-5-polyprenylbenzoate + 2 Oxidized [2Fe-2S] ferredoxin + H2O (R08770, EC 1.14.15.45). Catalysed by 4-hydroxy-3-polyprenylbenzoate 5-hydroxylase / 2-methoxy-6-polyprenylphenol 4-hydroxylase: COQ6 (123235846).
Step 3: 3,4-Dihydroxy-5-polyprenylbenzoate <=> 3-Methoxy-4-hydroxy-5-polyprenylbenzoate. 3,4-Dihydroxy-5-polyprenylbenzoate + S-Adenosyl-L-methionine <=> 3-Methoxy-4-hydroxy-5-polyprenylbenzoate + S-Adenosyl-L-homocysteine (R08771, EC 2.1.1.114). Catalysed by polyprenyldihydroxybenzoate methyltransferase / 3-demethylubiquinol 3-O-methyltransferase: COQ3 (123245364).
Step 4: 3-Methoxy-4-hydroxy-5-polyprenylbenzoate <=> 2-Polyprenyl-6-methoxyphenol. 3-Methoxy-4-hydroxy-5-polyprenylbenzoate <=> 2-Polyprenyl-6-methoxyphenol + CO2 (R08772, EC 4.1.1.130). Catalysed by 4-hydroxy-3-methoxy-5-polyprenylbenzoate decarboxylase: COQ4 (123235242).
Step 5: 2-Polyprenyl-6-methoxyphenol <=> 2-Methoxy-6-all-trans-polyprenyl-1,4-benzoquinol. 2-Polyprenyl-6-methoxyphenol + 2 Reduced [2Fe-2S] ferredoxin + Oxygen + 2 H+ <=> 2-Methoxy-6-all-trans-polyprenyl-1,4-benzoquinol + 2 Oxidized [2Fe-2S] ferredoxin + H2O (R13426, EC 1.14.15.46). Catalysed by 4-hydroxy-3-polyprenylbenzoate 5-hydroxylase / 2-methoxy-6-polyprenylphenol 4-hydroxylase: COQ6.
Step 6: 2-Methoxy-6-all-trans-polyprenyl-1,4-benzoquinol <=> 5-Methoxy-2-methyl-3-(all-trans-polyprenyl)benzene-1,4-diol. S-Adenosyl-L-methionine + 2-Methoxy-6-all-trans-polyprenyl-1,4-benzoquinol <=> S-Adenosyl-L-homocysteine + 5-Methoxy-2-methyl-3-(all-trans-polyprenyl)benzene-1,4-diol (R09737, EC 2.1.1.201). Catalysed by 2-methoxy-6-polyprenyl-1,4-benzoquinol methylase: COQ5 (123245137).
Step 7: 5-Methoxy-2-methyl-3-(all-trans-polyprenyl)benzene-1,4-diol => 2-Polyprenyl-3-methyl-6-methoxy-1,4-benzoquinone. Reaction R13456. No gene is listed for this step.
Step 8: 2-Polyprenyl-3-methyl-6-methoxy-1,4-benzoquinone <=> 2-Polyprenyl-3-methyl-5-hydroxy-6-methoxy-1,4-benzoquinone. 2-Polyprenyl-3-methyl-6-methoxy-1,4-benzoquinone + NADH + Oxygen <=> 2-Polyprenyl-3-methyl-5-hydroxy-6-methoxy-1,4-benzoquinone + NAD+ + H2O (R13408, EC 1.14.13.253). Catalysed by 3-demethoxyubiquinone 3-hydroxylase (NADH): COQ7 (123231215).
Step 9: 2-Polyprenyl-3-methyl-5-hydroxy-6-methoxy-1,4-benzoquinone <=> Ubiquinone. 2-Polyprenyl-3-methyl-5-hydroxy-6-methoxy-1,4-benzoquinone + S-Adenosyl-L-methionine <=> Ubiquinone + S-Adenosyl-L-homocysteine (R08781, EC 2.1.1.64). Catalysed by polyprenyldihydroxybenzoate methyltransferase / 3-demethylubiquinol 3-O-methyltransferase: COQ3.

[Ascorbate biosynthesis, animals, glucose-1P => ascorbate (module M00129, complete in this genome)]
Step 1: D-Glucose 1-phosphate <=> UDP-glucose. UTP + D-Glucose 1-phosphate <=> Diphosphate + UDP-glucose (R00289, EC 2.7.7.9). Catalysed by UTP--glucose-1-phosphate uridylyltransferase: UGP2 (123236883).
Step 2: UDP-glucose <=> UDP-glucuronate. Reaction R00286 (UGDH), as in step 1 of module M00014.
Step 3: UDP-glucuronate <=> beta-D-Glucuronoside. Reaction R01383 (123244788, 123246924, 123246925, 123251536), as in step 2 of module M00014.
Step 4: beta-D-Glucuronoside <=> D-Glucuronate. Reaction R01478 (GUSB, KL), as in step 3 of module M00014.
Step 5: D-Glucuronate <=> L-Gulonate. Reaction R01481 (AKR1A1), as in step 4 of module M00014.
Step 6: L-Gulonate <=> L-Gulono-1,4-lactone. L-Gulono-1,4-lactone + H2O <=> L-Gulonate (R02933, EC 3.1.1.17). Catalysed by gluconolactonase: 123239709, 123239710.
Step 7: L-Gulono-1,4-lactone => Ascorbate. L-Gulono-1,4-lactone + Oxygen <=> L-xylo-Hexulonolactone + Hydrogen peroxide (R03184, EC 1.1.3.8). Catalysed by L-gulonolactone oxidase: 123235009. Then: Ascorbate <=> L-xylo-Hexulonolactone (R00647). Non-enzymatic. Alternatively: L-Gulono-1,4-lactone + Oxygen <=> Ascorbate + Hydrogen peroxide (R10053, EC 1.1.3.8). Catalysed by L-gulonolactone oxidase: 123235009.

[Tryptophan metabolism, tryptophan => kynurenine => 2-aminomuconate (module M00038, complete in this genome)]
Step 1: L-Tryptophan <=> L-Formylkynurenine. Reaction R00678 (TDO2, IDO2, IDO1), as in step 1 of module M00912.
Step 2: L-Formylkynurenine <=> L-Kynurenine. Reaction R01959 (AFMID), as in step 2 of module M00912.
Step 3: L-Kynurenine <=> 3-Hydroxy-L-kynurenine. Reaction R01960 (KMO), as in step 3 of module M00912.
Step 4: 3-Hydroxy-L-kynurenine <=> 3-Hydroxyanthranilate. Reaction R02668 (KYNU), as in step 4 of module M00912.
Step 5: 3-Hydroxyanthranilate <=> 2-Amino-3-carboxymuconate semialdehyde. Reaction R02665 (HAAO), as in step 5 of module M00912.
Step 6: 2-Amino-3-carboxymuconate semialdehyde <=> 2-Aminomuconate semialdehyde. 2-Amino-3-carboxymuconate semialdehyde <=> 2-Aminomuconate semialdehyde + CO2 (R04323, EC 4.1.1.45). Catalysed by aminocarboxymuconate-semialdehyde decarboxylase: ACMSD (123242283).
Step 7: 2-Aminomuconate semialdehyde <=> 2-Aminomuconate. 2-Aminomuconate semialdehyde + NAD+ + H2O <=> 2-Aminomuconate + H+ + NADH (R03889, EC 1.2.1.32). Catalysed by aminomuconate-semialdehyde dehydrogenase: ALDH8A1 (123247940).

[C5 isoprenoid biosynthesis, mevalonate pathway (module M00095, complete in this genome)]
Step 1: Acetyl-CoA <=> Acetoacetyl-CoA. Reaction R00238 (ACAT1, ACAT2, ACAA2, HADHB, ACAA1), as in step 28 of module M00087.
